De Novo Triacylglycerol Biosynthesis TG(14:0/22:5(4Z,7Z,10Z,13Z,16Z)/16:0) (PW133796)

Organism: Mus musculus
Category: Metabolic
Propagated by homology from PW017611

Summary:
A triglyceride (TG, triacylglycerol, TAG, or triacylglyceride) is an ester derived from glycerol and three fatty acids. Triglycerides are the main constituents of body fat in humans and other animals, as well as vegetable fat. They are also present in the blood to enable the bidirectional transference of adipose fat and blood glucose from the liver, and are a major component of human skin oils. (Wikipedia) De novo biosynthesis of triglycerides is also known as the phosphatidic acid pathway, and it is mainly associated with the liver and adipose tissue. All membrane-localized enzymes are coloured dark green in the image. First, dihydroxyacetone phosphate (or glycerone phosphate) from glycolysis is used by the cytosolic enzyme glycerol-3-phosphate dehydrogenase [NAD(+)] to synthesize sn-glycerol 3-phosphate. Second, the mitochondrial outer membrane enzyme glycerol-3-phosphate acyltransferase esterifies an acyl-group to the sn-1 position of sn-glycerol 3-phosphate to form 1-acyl-sn-glycerol 3-phosphate (lysophosphatidic acid or LPA). The next three steps are localized to the endoplasmic reticulum membrane. The enzyme 1-acyl-sn-glycerol-3-phosphate acyltransferase converts LPA into phosphatidic acid (1,2-diacyl-sn-glycerol 3-phosphate) by esterifying an acyl-group to the sn-2 position of the glycerol backbone. Next, magnesium-dependent phosphatidate phosphatase catalyzes the conversion of phosphatidic acid into diacylglycerol. Last, the enzyme diacylglycerol O-acyltransferase synthesizes triacylglycerol from diacylglycerol and a fatty acyl-CoA.

Reactions among these elements:
1. Dihydroxyacetone phosphate + NADH => Glycerol 3-phosphate + NAD; catalysed by Glycerol-3-phosphate dehydrogenase [NAD(+)], cytoplasmic (Gpd1)
2. Tetradecanoyl-CoA  + Glycerol 3-phosphate => Coenzyme A + LysoPA(14:0/0:0); catalysed by Glycerol-3-phosphate acyltransferase (Gpam), glycerol-3-phosphate acyltransferase
3. LysoPA(14:0/0:0) + Osbondoyl-CoA => Coenzyme A + PA(14:0/22:5(4Z,7Z,10Z,13Z,16Z)); catalysed by 1-Acyl-sn-glycerol-3-phosphate acyltransferase (Agpat2)
4. PA(14:0/22:5(4Z,7Z,10Z,13Z,16Z)) + Water => DG(14:0/22:5(4Z,7Z,10Z,13Z,16Z)/0:0) + Phosphate; catalysed by Phosphatidate phosphatase (Lpin1)

Proteins:
Glycerol-3-phosphate dehydrogenase [NAD(+)], cytoplasmic (Gpd1, P13707)

Metabolites:
Coenzyme A; DG(14:0/22:5(4Z,7Z,10Z,13Z,16Z)/0:0); Dihydroxyacetone phosphate; Glycerol 3-phosphate; Hydrogen Ion; LysoPA(14:0/0:0); NAD; NADH; Osbondoyl-CoA; PA(14:0/22:5(4Z,7Z,10Z,13Z,16Z)); Phosphate; Tetradecanoyl-CoA ; TG(14:0/22:5(4Z,7Z,10Z,13Z,16Z)/16:0); Water